One subsystem of Path2Models BMID000000141877, a genome-scale metabolic model of Streptomyces avermitilis (strain ATCC 31267 / DSM 46492 / JCM 5070 / NCIMB 12804 / NRRL 8165 / MA-4680): 9 reactions and 20 genes.
The model assigns no subsystems; reactions are grouped by the KEGG pathway of their KEGG reaction, so a group may be only a fragment of its pathway. Arrows are two-way because the pipeline did not curate directions.

reaction | equation | compartment | EC | gene rule | PMID
3-Methylcatechol:oxygen 2,3-oxidoreductase(decyclizing) | H(+) + 2-Hydroxy-6-keto-2,4-heptadienoate ⇌ 3-methylcatechol + dioxygen | intracellular | 1.13.11.-, 1.13.11.2 | SAVERM_RS08560 or MetaCyc_GJU1_1625_MONOMER | -
R05247 | H(+) + NADH(2-) + dioxygen + p-cumate ⇌ cis-5,6-dihydroxy-4-isopropylcyclohexa-1,3-dienecarboxylate + NAD(+) | intracellular | 1.13.11.-, 1.14.12.- | SAVERM_RS32545 or SAVERM_RS35725 | -
acetaldehyde:NAD+ oxidoreductase (CoA-acetylating) | H(+) + NADH(2-) + acetyl-CoA(4-) ⇌ CoA + acetaldehyde + NAD(+) | intracellular | 1.2.1.10 | MetaCyc_GJU1_795_MONOMER or MetaCyc_GJU1_1194_MONOMER or MetaCyc_GJU1_1828_MONOMER or MetaCyc_GJU1_2295_MONOMER or MetaCyc_GJU1_2595_MONOMER or MetaCyc_GJU1_2626_MONOMER or MetaCyc_GJU1_3371_MONOMER or MetaCyc_GJU1_3372_MONOMER or MetaCyc_GJU1_3827_MONOMER or MetaCyc_GJU1_4704_MONOMER or MetaCyc_GJU1_5932_MONOMER or MetaCyc_GJU1_6470_MONOMER or MetaCyc_GJU1_6680_MONOMER or MetaCyc_GJU1_7273_MONOMER | -
R05347 | H(+) + NADH(2-) + m-tolualdehyde ⇌ 3-methylbenzyl alcohol + NAD(+) | intracellular | 1.1.1.90 | MetaCyc_GJU1_2002_MONOMER | -
4-Methylbenzyl alcohol:NAD+ oxidoreductase | H(+) + NADH(2-) + p-tolualdehyde ⇌ 4-methylbenzyl alcohol + NAD(+) | intracellular | 1.1.1.90 | MetaCyc_GJU1_2002_MONOMER | -
4-Methylcatechol:oxygen 2,3-oxidoreductase(decyclizing) | H(+) + 2-Hydroxy-5-methyl-cis,cis-muconic semialdehyde ⇌ dioxygen + 4-methylcatechol | intracellular | 1.13.11.2 | SAVERM_RS08560 or MetaCyc_GJU1_1625_MONOMER | -
R02601 | H2O + 2-Hydroxy-2,4-pentadienoate ⇌ 4-hydroxy-2-oxopentanoate | intracellular | 4.2.1.-, 4.2.1.80 | MetaCyc_GJU1_2713_MONOMER | -
R05297 | 2-Hydroxy-cis-hex-2,4-dienoate + H2O ⇌ 4-hydroxy-2-oxohexanoate | intracellular | 4.2.1.132, 4.2.1.80 | - | -
R05298 | pyruvate + propanal ⇌ 4-hydroxy-2-oxohexanoate | intracellular | 4.1.3.-, 4.1.3.39 | - | -

Subsystem: Xylene degradation